One subsystem of Ralstonia solanacearum (kerima01/FluxAnalysis_Ralstonia), a genome-scale metabolic model of Ralstonia solanacearum: 8 reactions and 14 genes.

reaction | equation | compartment | EC | gene rule | PMID
homoserine O trans acetylase | Acetyl_CoA + L_Homoserine <=> Coenzyme_A + O Acetyl L homoserine | cytoplasm | 2.3.1.31 | RSc0027 and RSc0026 | -
O acetyl L homoserine lyase | L_Cysteine + O Acetyl L homoserine <=> proton H + Acetate + L_Cystathionine | cytoplasm | - | RSp0781 | -
O Acetyl L homoserine acetate lyase adding hydrogen sulfide | Hydrogen_sulfide + O Acetyl L homoserine <=> proton H + Acetate + L_Homocysteine | cytoplasm | - | RSc1562 | -
methionine_synthase | L_Homocysteine + 5_Methyltetrahydrofolate => proton H + L_Methionine + 5 6 7 8 Tetrahydrofolate | cytoplasm | - | RSc0294 and RSc0295 | -
Methionyl tRNA synthetase | L_Methionine + tRNA Met + ATP => Diphosphate + AMP + L Methionyl tRNA Met | cytoplasm | 6.1.1.10 | (RSc1818 and RS03939) or (RSc2381 and RS04914) or (RSc2381 and RS01505) or (RS03940 and RSc1818) or (RSc2381 and RS03939) or (RSc1818 and RS04914) or (RS03940 and RSc2381) or (RSc1818 and RS01505) | -
5 methyltetrahydropteroyltriglutamate homocysteine S methyltransferase | 5_Methyltetrahydropteroyltriglutamate + L_Homocysteine => proton H + L_Methionine + Tetrahydrofolyl_triglutamate | cytoplasm | - | RSp0676 | -
cystathionine b lyase | H2O + L_Cystathionine => Ammonium + Pyruvate + L_Homocysteine | cytoplasm | 4.4.1.8 | RSc1639 | -
O acetylhomoserine aminocarboxypropyltransferase | Methanethiol + O Acetyl L homoserine => proton H + L_Methionine + Acetate | cytoplasm | 2.5.1.49 | RSc1562 | -

Subsystem: Methionine biosynthesis